# Biosynthesis of secondary metabolites - Klebsiella pneumoniae subsp. rhinoscleromatis SB3432 (part 3 of 3)
KEGG pathway kpr01110
Organism: Klebsiella pneumoniae subsp. rhinoscleromatis SB3432 (Prokaryotes > Bacteria > Enterobacteria > Klebsiella)
Projected from a reference pathway through KEGG orthologs, so not all of it need apply to this organism.

[Further reactions]
  sn-Glycerol 3-phosphate <=> Glycerone phosphate. sn-Glycerol 3-phosphate + FAD <=> Glycerone phosphate + FADH2 (R00848, EC 1.1.5.3). Catalysed by glycerol-3-phosphate dehydrogenase: glpD (KPR_0675), glpA (KPR_2063); glycerol-3-phosphate dehydrogenase subunit B: glpB (KPR_2062); glycerol-3-phosphate dehydrogenase subunit C: glpC (KPR_2061).
  sn-Glycerol 3-phosphate <=> 1-Acyl-sn-glycerol 3-phosphate. sn-Glycerol 3-phosphate + Acyl-CoA <=> 1-Acyl-sn-glycerol 3-phosphate + CoA (R00851, EC 2.3.1.15). Catalysed by glycerol-3-phosphate O-acyltransferase: plsB (KPR_0411).
  sn-Glycerol 3-phosphate <=> 1-Acyl-sn-glycerol 3-phosphate. Acyl phosphate + sn-Glycerol 3-phosphate <=> 1-Acyl-sn-glycerol 3-phosphate + Orthophosphate (R12241, EC 2.3.1.275). Catalysed by acyl phosphate:glycerol-3-phosphate acyltransferase: plsY (KPR_4495).
  D-Ribulose 5-phosphate <=> D-Xylulose 5-phosphate (R01529, EC 5.1.3.1). Catalysed by ribulose-phosphate 3-epimerase: unnamed protein product (KPR_0713).
  2-Polyprenyl-6-methoxyphenol <=> 2-Polyprenyl-6-methoxy-1,4-benzoquinone. 2-Polyprenyl-6-methoxyphenol + Oxygen <=> 2-Polyprenyl-6-methoxy-1,4-benzoquinone + H2O (R08773, EC 1.14.13.-). Catalysed by 2-octaprenyl-6-methoxyphenol hydroxylase: ubiH.
  2-Polyprenyl-6-methoxy-1,4-benzoquinone <=> 2-Polyprenyl-3-methyl-6-methoxy-1,4-benzoquinone. 2-Polyprenyl-6-methoxy-1,4-benzoquinone + S-Adenosyl-L-methionine <=> 2-Polyprenyl-3-methyl-6-methoxy-1,4-benzoquinone + S-Adenosyl-L-homocysteine (R08774). Catalysed by demethylmenaquinone methyltransferase / 2-methoxy-6-polyprenyl-1,4-benzoquinol methylase: ubiE.
  2-Polyprenyl-3-methyl-6-methoxy-1,4-benzoquinone <=> 2-Polyprenyl-3-methyl-5-hydroxy-6-methoxy-1,4-benzoquinone. 2-Polyprenyl-3-methyl-6-methoxy-1,4-benzoquinone + Reduced acceptor + Oxygen <=> 2-Polyprenyl-3-methyl-5-hydroxy-6-methoxy-1,4-benzoquinone + Acceptor + H2O (R08775, EC 1.14.13.-). Catalysed by 3-demethoxyubiquinol 3-hydroxylase: ubiF.
  D-Fructose 6-phosphate <=> D-Fructose 1,6-bisphosphate. ATP + D-Fructose 6-phosphate <=> ADP + D-Fructose 1,6-bisphosphate (R00756, EC 2.7.1.11). Catalysed by 6-phosphofructokinase 1: pfkA (KPR_0182); 6-phosphofructokinase 2: pfkB (KPR_3102).
  D-Fructose 1,6-bisphosphate <=> Glycerone phosphate + D-Glyceraldehyde 3-phosphate (R01068, EC 4.1.2.13). Catalysed by fructose-bisphosphate aldolase, class II: fba (KPR_4372), fbaA (KPR_4618); fructose-bisphosphate aldolase, class I: fbaB (KPR_1550).
  D-Glyceraldehyde 3-phosphate <=> Glycerone phosphate (R01015, EC 5.3.1.1). Catalysed by triosephosphate isomerase (TIM): tpiA (KPR_0352).
  D-Glyceraldehyde 3-phosphate <=> 3-Phospho-D-glyceroyl phosphate. D-Glyceraldehyde 3-phosphate + Orthophosphate + NAD+ <=> 3-Phospho-D-glyceroyl phosphate + NADH + H+ (R01061, EC 1.2.1.12). Catalysed by glyceraldehyde 3-phosphate dehydrogenase (phosphorylating): gapA (KPR_2242), unnamed protein product (KPR_2841).
  D-Glyceraldehyde 3-phosphate + D-Fructose 6-phosphate <=> D-Erythrose 4-phosphate + D-Xylulose 5-phosphate. D-Fructose 6-phosphate + D-Glyceraldehyde 3-phosphate <=> D-Erythrose 4-phosphate + D-Xylulose 5-phosphate (R01067, EC 2.2.1.1). Catalysed by transketolase: tktB (KPR_1905), tktA (KPR_2170), unnamed protein product (KPR_3759), unnamed protein product (KPR_3760), tktA (KPR_4621).
  D-Glyceraldehyde 3-phosphate + Sedoheptulose 7-phosphate <=> D-Xylulose 5-phosphate + D-Ribose 5-phosphate. Sedoheptulose 7-phosphate + D-Glyceraldehyde 3-phosphate <=> D-Ribose 5-phosphate + D-Xylulose 5-phosphate (R01641, EC 2.2.1.1). Catalysed by transketolase: tktB, tktA, unnamed protein product.
  D-Ribose 5-phosphate <=> 5-Phospho-alpha-D-ribose 1-diphosphate. ATP + D-Ribose 5-phosphate <=> AMP + 5-Phospho-alpha-D-ribose 1-diphosphate (R01049, EC 2.7.6.1). Catalysed by ribose-phosphate pyrophosphokinase: prsA (KPR_3159).
  D-Ribose 5-phosphate <=> D-Ribulose 5-phosphate (R01056, EC 5.3.1.6). Catalysed by ribose 5-phosphate isomerase A: rpiA (KPR_4613); ribose 5-phosphate isomerase B: unnamed protein product (KPR_2168).
  D-Glyceraldehyde 3-phosphate + Sedoheptulose 7-phosphate <=> D-Erythrose 4-phosphate + D-Fructose 6-phosphate. Sedoheptulose 7-phosphate + D-Glyceraldehyde 3-phosphate <=> D-Erythrose 4-phosphate + D-Fructose 6-phosphate (R08575, EC 2.2.1.2). Catalysed by transaldolase: talB (KPR_0942), tal2 (KPR_1907), tal1 (KPR_2169).
  D-Fructose 6-phosphate <=> D-Fructose 1,6-bisphosphate. D-Fructose 1,6-bisphosphate + H2O <=> D-Fructose 6-phosphate + Orthophosphate (R00762, EC 3.1.3.11). Catalysed by fructose-1,6-bisphosphatase II: glpX (KPR_0356); fructose-1,6-bisphosphatase I: fbp (KPR_0601).
  2-Oxoadipate <=> Glutaryl-CoA. 2-Oxoadipate + CoA + NAD+ <=> Glutaryl-CoA + CO2 + NADH + H+ (R01933, EC 1.2.1.-). Catalysed by dihydrolipoyl dehydrogenase: lpdA; 2-oxoglutarate dehydrogenase E2 component (dihydrolipoamide succinyltransferase): sucB.
  Indole <=> L-Tryptophan. L-Serine + Indole <=> L-Tryptophan + H2O (R00674, EC 4.2.1.20). Catalysed by tryptophan synthase alpha chain: trpA; tryptophan synthase beta chain: trpB.
  S-Adenosyl-L-methionine <=> S-Adenosylmethioninamine. S-Adenosyl-L-methionine + H+ <=> S-Adenosylmethioninamine + CO2 (R00178, EC 4.1.1.50). Catalysed by S-adenosylmethionine decarboxylase: speD (KPR_1055).
  Shikimate <=> 3-Dehydroshikimate. Shikimate + PQQ <=> 3-Dehydroshikimate + PQQH2 (R02415, EC 1.1.5.8). Catalysed by quinate dehydrogenase (quinone): qumA (KPR_2988).
  L-Arginine <=> Urea + L-Ornithine. L-Arginine + H2O <=> L-Ornithine + Urea (R00551, EC 3.5.3.1). Catalysed by arginase: unnamed protein product (KPR_2099).
  L-Arginine <=> Agmatine. L-Arginine <=> Agmatine + CO2 (R00566, EC 4.1.1.19). Catalysed by arginine decarboxylase: speA (KPR_4642).
  Agmatine <=> Putrescine. Agmatine + H2O <=> Putrescine + Urea (R01157, EC 3.5.3.11). Catalysed by agmatinase: speB (KPR_4641).
  Prephenate <=> 3-(4-Hydroxyphenyl)pyruvate. Prephenate + NAD+ <=> 3-(4-Hydroxyphenyl)pyruvate + CO2 + NADH + H+ (R01728, EC 1.3.1.12). Catalysed by chorismate mutase / prephenate dehydrogenase: unnamed protein product.
  Isocitrate <=> Oxalosuccinate. Isocitrate + NADP+ <=> Oxalosuccinate + NADPH + H+ (R01899, EC 1.1.1.42). Catalysed by isocitrate dehydrogenase: icdA (KPR_2189).
  Oxalosuccinate <=> 2-Oxoglutarate. Oxalosuccinate <=> 2-Oxoglutarate + CO2 (R00268, EC 1.1.1.42). Catalysed by isocitrate dehydrogenase: icdA.
  (S)-Malate <=> Oxaloacetate. (S)-Malate + Quinone <=> Oxaloacetate + Hydroquinone (R00361, EC 1.1.5.4). Catalysed by malate dehydrogenase (quinone): mqo (KPR_2084), mqo (KPR_2755).
  (S)-Malate <=> Fumarate. (S)-Malate <=> Fumarate + H2O (R01082, EC 4.2.1.2). Catalysed by fumarate hydratase D: ydhZ (KPR_2677); fumarate hydratase, class I: unnamed protein product (KPR_2765), fumB (KPR_2827); fumarate hydratase, class II: fumC (KPR_2826).
  D-Glucose 1-phosphate <=> alpha-D-Glucose 6-phosphate (R00959, EC 5.4.2.2). Catalysed by phosphoglucomutase: pgm (KPR_3868).
  alpha-D-Glucose 6-phosphate <=> beta-D-Glucose 6-phosphate (R02739, EC 5.1.3.15, 5.3.1.9). Catalysed by glucose-6-phosphate 1-epimerase: unnamed protein product (KPR_2241); glucose-6-phosphate isomerase: pgi (KPR_0395).
  beta-D-Glucose 6-phosphate <=> D-Glucono-1,5-lactone 6-phosphate. beta-D-Glucose 6-phosphate + NADP+ <=> D-Glucono-1,5-lactone 6-phosphate + NADPH + H+ (R02736, EC 1.1.1.363, 1.1.1.49). Catalysed by glucose-6-phosphate 1-dehydrogenase: unnamed protein product (KPR_3279).
  D-Glucono-1,5-lactone 6-phosphate <=> 6-Phospho-D-gluconate. D-Glucono-1,5-lactone 6-phosphate + H2O <=> 6-Phospho-D-gluconate (R02035, EC 3.1.1.31). Catalysed by 6-phosphogluconolactonase: unnamed protein product (KPR_0616), 6pgl (KPR_3814).
  6-Phospho-D-gluconate <=> D-Ribulose 5-phosphate. 6-Phospho-D-gluconate + NADP+ <=> D-Ribulose 5-phosphate + CO2 + NADPH + H+ (R01528, EC 1.1.1.44). Catalysed by 6-phosphogluconate dehydrogenase: gnd (KPR_1597).
  6-Phospho-D-gluconate <=> D-Ribulose 5-phosphate. 6-Phospho-D-gluconate + NAD+ <=> D-Ribulose 5-phosphate + CO2 + NADH + H+ (R10221, EC 1.1.1.343). Catalysed by 6-phosphogluconate dehydrogenase: gnd.
  beta-D-Glucose 6-phosphate <=> D-Glucono-1,5-lactone 6-phosphate. beta-D-Glucose 6-phosphate + NAD+ <=> D-Glucono-1,5-lactone 6-phosphate + NADH + H+ (R10907, EC 1.1.1.363). Catalysed by glucose-6-phosphate 1-dehydrogenase: unnamed protein product.
  alpha-D-Glucose 6-phosphate <=> beta-D-Fructose 6-phosphate (R02740, EC 5.3.1.9). Catalysed by glucose-6-phosphate isomerase: pgi.
  alpha-D-Glucose 6-phosphate <=> D-Fructose 6-phosphate (R13199, EC 5.3.1.9). Catalysed by glucose-6-phosphate isomerase: pgi.
  D-Glucose 1-phosphate <=> D-Glucose 6-phosphate (R08639, EC 5.4.2.2). Catalysed by phosphoglucomutase: pgm.
  D-Glucose 6-phosphate <=> D-Glucose. ATP + D-Glucose <=> ADP + D-Glucose 6-phosphate (R00299, EC 2.7.1.2). Catalysed by glucokinase: glk (KPR_1966).
  D-Glucono-1,5-lactone <=> D-Gluconic acid. D-Glucono-1,5-lactone + H2O <=> D-Gluconic acid (R01519, EC 3.1.1.17). Catalysed by gluconolactonase: unnamed protein product (KPR_4931).
  D-Gluconic acid <=> 6-Phospho-D-gluconate. ATP + D-Gluconic acid <=> ADP + 6-Phospho-D-gluconate (R01737, EC 2.7.1.12). Catalysed by gluconokinase: unnamed protein product (KPR_5116).
  D-Glucose <=> D-Glucono-1,5-lactone. D-Glucose + Ubiquinone <=> D-Glucono-1,5-lactone + Ubiquinol (R06620, EC 1.1.5.2). Catalysed by quinoprotein glucose dehydrogenase: gcd (KPR_1062).
  D-Glucose 6-phosphate <=> D-Fructose 6-phosphate (R00771, EC 5.3.1.9). Catalysed by glucose-6-phosphate isomerase: pgi.
  1D-myo-Inositol 3-phosphate <=> myo-Inositol. 1D-myo-Inositol 3-phosphate + H2O <=> myo-Inositol + Orthophosphate (R01187, EC 3.1.3.25). Catalysed by myo-inositol-1(or 4)-monophosphatase: unnamed protein product (KPR_0435), suhB (KPR_1410), unnamed protein product (KPR_3949).
  myo-Inositol <=> 2,4,6/3,5-Pentahydroxycyclohexanone. myo-Inositol + NAD+ <=> 2,4,6/3,5-Pentahydroxycyclohexanone + NADH + H+ (R01183, EC 1.1.1.18). Catalysed by myo-inositol 2-dehydrogenase / D-chiro-inositol 1-dehydrogenase: iolG (KPR_0652), unnamed protein product (KPR_4054).
  Starch <=> D-Glucose 1-phosphate. Starch + Orthophosphate <=> Amylose + D-Glucose 1-phosphate (R02111, EC 2.4.1.1). Catalysed by glycogen phosphorylase: unnamed protein product (KPR_0680), unnamed protein product (KPR_5123); 4-alpha-glucanotransferase: malQ (KPR_0681); pullulanase: pulA (KPR_1092).
  Starch <=> Maltose + Dextrin. Starch <=> Dextrin + Maltose (R02112, EC 3.2.1.1). Catalysed by alpha-amylase: amyA (KPR_3369), malS (KPR_4980); maltose alpha-D-glucosyltransferase / alpha-amylase: unnamed protein product (KPR_2901).
  Maltodextrin <=> Maltose. Maltodextrin + H2O <=> Maltose (R11262, EC 3.2.1.1). Catalysed by alpha-amylase: amyA, malS; maltose alpha-D-glucosyltransferase / alpha-amylase: unnamed protein product.
  alpha,alpha-Trehalose <=> D-Glucose. alpha,alpha-Trehalose + H2O <=> 2 D-Glucose (R00010, EC 3.2.1.28). Catalysed by alpha,alpha-trehalase: treA (KPR_3215), unnamed protein product (KPR_5045).
  L-Homoserine <=> O-Succinyl-L-homoserine. Succinyl-CoA + L-Homoserine <=> CoA + O-Succinyl-L-homoserine (R01777, EC 2.3.1.46). Catalysed by homoserine O-succinyltransferase/O-acetyltransferase: metA (KPR_0375).
  O-Succinyl-L-homoserine <=> Succinate + L-Cystathionine. O-Succinyl-L-homoserine + L-Cysteine <=> L-Cystathionine + Succinate (R03260, EC 2.5.1.48). Catalysed by cystathionine gamma-synthase: metB (KPR_0191).
  Succinate <=> Succinyl-CoA. ATP + Succinate + CoA <=> ADP + Orthophosphate + Succinyl-CoA (R00405, EC 6.2.1.5). Catalysed by succinyl-CoA synthetase alpha subunit: sucD (KPR_3843); succinyl-CoA synthetase beta subunit: sucC (KPR_3844).
  Succinate <=> Fumarate. Quinone + Succinate <=> Hydroquinone + Fumarate (R02164, EC 1.3.5.1). Catalysed by succinate dehydrogenase flavoprotein subunit: sdhA (KPR_3848); succinate dehydrogenase iron-sulfur subunit: sdhB (KPR_3847); succinate dehydrogenase cytochrome b subunit: sdhC (KPR_3850); succinate dehydrogenase membrane anchor subunit: sdhD (KPR_3849); succinate dehydrogenase flavoprotein subunit: frdA (KPR_0532); succinate dehydrogenase iron-sulfur subunit: frdB (KPR_0531); succinate dehydrogenase subunit C: frdC (KPR_0530); succinate dehydrogenase subunit D: frdD (KPR_0529).
  L-Threonine <=> Glycine. L-Threonine <=> Glycine + Acetaldehyde (R00751, EC 4.1.2.48). Catalysed by threonine aldolase: ltaE (KPR_3677).
  L-Threonine <=> 2-Oxobutanoate. L-Threonine <=> 2-Oxobutanoate + Ammonia (R00996, EC 4.3.1.19). Catalysed by threonine dehydratase: ilvA, tdcB.
  Fe-coproporphyrin III <=> Coproporphyrin III. Fe-coproporphyrin III + 2 H+ <=> Coproporphyrin III + Fe2+ (R11329, EC 4.99.1.9). Catalysed by protoporphyrin/coproporphyrin ferrochelatase: hemH.
  Aminofructose 6-phosphate <=> Iminoerythrose 4-phosphate. Aminofructose 6-phosphate + D-Ribose 5-phosphate <=> Iminoerythrose 4-phosphate + Sedoheptulose 7-phosphate (R06590, EC 2.2.1.1). Catalysed by transketolase: tktB, tktA, unnamed protein product.
  Cadaverine <=> 5-Aminopentanal. Cadaverine + H2O + Oxygen <=> 5-Aminopentanal + Ammonia + Hydrogen peroxide (R06740, EC 1.4.3.21). Catalysed by primary-amine oxidase: maoA.
  AMP <=> ADP. ATP + AMP <=> 2 ADP (R00127, EC 2.7.4.3). Catalysed by adenylate kinase: adk (KPR_4210).
  IMP <=> 1-(5'-Phosphoribosyl)-5-formamido-4-imidazolecarboxamide. IMP + H2O <=> 1-(5'-Phosphoribosyl)-5-formamido-4-imidazolecarboxamide (R01127, EC 3.5.4.10). Catalysed by phosphoribosylaminoimidazolecarboxamide formyltransferase / IMP cyclohydrolase: purH (KPR_0326).
  IMP <=> Xanthosine 5'-phosphate. IMP + NAD+ + H2O <=> Xanthosine 5'-phosphate + NADH + H+ (R01130, EC 1.1.1.205). Catalysed by IMP dehydrogenase: guaB (KPR_1441).
  Xanthosine 5'-phosphate <=> Xanthine. Xanthosine 5'-phosphate + Diphosphate <=> Xanthine + 5-Phospho-alpha-D-ribose 1-diphosphate (R02142, EC 2.4.2.22, 2.4.2.8). Catalysed by hypoxanthine phosphoribosyltransferase: hpt (KPR_1063); xanthine phosphoribosyltransferase: gpt (KPR_1177).
  Xanthosine 5'-phosphate <=> Xanthosine. Xanthosine 5'-phosphate + H2O <=> Xanthosine + Orthophosphate (R02719, EC 3.1.3.5). Catalysed by 5'-nucleotidase: nagD (KPR_3883); 5'/3'-nucleotidase: surE (KPR_4103); 5'-nucleotidase / UDP-sugar diphosphatase: ushA (KPR_4217).
  Xanthosine <=> Xanthine. Xanthosine + Orthophosphate <=> Xanthine + alpha-D-Ribose 1-phosphate (R02297, EC 2.4.2.1). Catalysed by purine-nucleoside phosphorylase: deoD (KPR_0918); purine/pyrimidine-nucleoside phosphorylase: unnamed protein product (KPR_4389).
  L-Asparagine <=> L-Aspartate. ATP + L-Aspartate + Ammonia <=> AMP + Diphosphate + L-Asparagine (R00483, EC 6.3.1.1). Catalysed by aspartate--ammonia ligase: asnA (KPR_0108).
  L-Asparagine <=> L-Aspartate. L-Asparagine + H2O <=> L-Aspartate + Ammonia (R00485, EC 3.5.1.1). Catalysed by L-asparaginase: ansB (KPR_2209), ansA (KPR_2248); L-asparaginase / beta-aspartyl-peptidase: iaaA (KPR_3725).
  Sulfate <=> Adenylyl sulfate. ATP + Sulfate <=> Diphosphate + Adenylyl sulfate (R00529, EC 2.7.7.4). Catalysed by sulfate adenylyltransferase subunit 1: cysN (KPR_4110); sulfate adenylyltransferase subunit 2: cysD (KPR_4111).
  L-Asparagine <=> L-Aspartate. ATP + L-Aspartate + L-Glutamine + H2O <=> AMP + Diphosphate + L-Asparagine + L-Glutamate (R00578, EC 6.3.5.4). Catalysed by asparagine synthase (glutamine-hydrolysing): asnB (KPR_3884).
  N-Acetylornithine <=> L-Ornithine. N-Acetylornithine + H2O <=> Acetate + L-Ornithine (R00669, EC 3.5.1.16). Catalysed by acetylornithine deacetylase: argE (KPR_0204).
  (S)-Lactate <=> Pyruvate. (S)-Lactate + NAD+ <=> Pyruvate + NADH + H+ (R00703, EC 1.1.1.27). Catalysed by L-lactate dehydrogenase: ldh2 (KPR_2530).
  Ethanol <=> Acetaldehyde. Ethanol + NADP+ <=> Acetaldehyde + NADPH + H+ (R00746, EC 1.1.1.2). Catalysed by alcohol/geraniol dehydrogenase (NADP+): yjgB (KPR_0660); alcohol dehydrogenase (NADP+): unnamed protein product (KPR_0083).
  Ethanol <=> Acetaldehyde. Ethanol + NAD+ <=> Acetaldehyde + NADH + H+ (R00754, EC 1.1.1.1). Catalysed by alcohol dehydrogenase: unnamed protein product (KPR_0164); S-(hydroxymethyl)glutathione dehydrogenase / alcohol dehydrogenase: unnamed protein product (KPR_2990); alcohol dehydrogenase: eutG (KPR_1918); acetaldehyde dehydrogenase / alcohol dehydrogenase: adhE (KPR_3118).
  5-Phosphoribosylamine <=> 5-Phospho-alpha-D-ribose 1-diphosphate. 5-Phosphoribosylamine + Diphosphate + L-Glutamate <=> L-Glutamine + 5-Phospho-alpha-D-ribose 1-diphosphate + H2O (R01072, EC 2.4.2.14). Catalysed by amidophosphoribosyltransferase: purF (KPR_2004).
  L-Leucine <=> 4-Methyl-2-oxopentanoate. L-Leucine + 2-Oxoglutarate <=> 4-Methyl-2-oxopentanoate + L-Glutamate (R01090, EC 2.6.1.42). Catalysed by branched-chain amino acid aminotransferase: ilvE.
  Phenyllactate <=> Phenylpyruvate. Phenyllactate + NAD+ <=> Phenylpyruvate + NADH + H+ (R01370, EC 1.1.1.237). Catalysed by hydroxycarboxylate dehydrogenase B: ybiC (KPR_2631).
  Phenyllactate <=> Phenylpyruvate. Phenyllactate + NADP+ <=> Phenylpyruvate + NADPH + H+ (R01371, EC 1.1.1.237). Catalysed by hydroxycarboxylate dehydrogenase B: ybiC.
  alpha-D-Glucose <=> beta-D-Glucose (R01602, EC 5.1.3.3). Catalysed by aldose 1-epimerase: galM (KPR_3825).
  beta-D-Glucose <=> beta-D-Glucose 6-phosphate. ATP + beta-D-Glucose <=> ADP + beta-D-Glucose 6-phosphate (R01600, EC 2.7.1.2). Catalysed by glucokinase: glk.
  Apo-[acyl-carrier protein] <=> Acyl-carrier protein. CoA + Apo-[acyl-carrier protein] <=> Adenosine 3',5'-bisphosphate + Acyl-carrier protein (R01625, EC 2.7.8.7). Catalysed by holo-[acyl-carrier protein] synthase: acpS (KPR_1385).
  alpha-D-Glucose <=> alpha-D-Glucose 6-phosphate. ATP + alpha-D-Glucose <=> ADP + alpha-D-Glucose 6-phosphate (R01786, EC 2.7.1.2). Catalysed by glucokinase: glk.
  (S)-3-Hydroxybutanoyl-CoA <=> Acetoacetyl-CoA. (S)-3-Hydroxybutanoyl-CoA + NAD+ <=> Acetoacetyl-CoA + NADH + H+ (R01975, EC 1.1.1.35). Catalysed by 3-hydroxyacyl-CoA dehydrogenase / enoyl-CoA hydratase / 3-hydroxybutyryl-CoA epimerase: fadJ (KPR_1983); 3-hydroxyacyl-CoA dehydrogenase / enoyl-CoA hydratase / 3-hydroxybutyryl-CoA epimerase / enoyl-CoA isomerase: fadB (KPR_0289).
  N-Acetylornithine <=> N-Acetyl-L-glutamate 5-semialdehyde. N-Acetylornithine + 2-Oxoglutarate <=> N-Acetyl-L-glutamate 5-semialdehyde + L-Glutamate (R02283, EC 2.6.1.11). Catalysed by acetylornithine/N-succinyldiaminopimelate aminotransferase: unnamed protein product (KPR_0725).
  Prunasin <=> Mandelonitrile. Prunasin + H2O <=> Mandelonitrile + D-Glucose (R02558, EC 3.2.1.21). Catalysed by beta-glucosidase: unnamed protein product.
  (R,R)-Butane-2,3-diol <=> (R)-Acetoin. (R,R)-Butane-2,3-diol + NAD+ <=> (R)-Acetoin + NADH + H+ (R02946, EC 1.1.1.4). Catalysed by meso-butanediol dehydrogenase / (S,S)-butanediol dehydrogenase / diacetyl reductase: budC, unnamed protein product.
  Prunasin <=> Amygdalin. Prunasin + D-Glucose <=> Amygdalin + H2O (R02985, EC 3.2.1.21). Catalysed by beta-glucosidase: unnamed protein product.
  (S)-3-Hydroxybutanoyl-CoA <=> Crotonoyl-CoA. (S)-3-Hydroxybutanoyl-CoA <=> Crotonoyl-CoA + H2O (R03026, EC 4.2.1.17). Catalysed by enoyl-CoA hydratase: paaF (KPR_2869); 3-hydroxyacyl-CoA dehydrogenase / enoyl-CoA hydratase / 3-hydroxybutyryl-CoA epimerase: fadJ; 3-hydroxyacyl-CoA dehydrogenase / enoyl-CoA hydratase / 3-hydroxybutyryl-CoA epimerase / enoyl-CoA isomerase: fadB.
  (R)-3-(4-Hydroxyphenyl)lactate <=> 3-(4-Hydroxyphenyl)pyruvate. (R)-3-(4-Hydroxyphenyl)lactate + NAD+ <=> 3-(4-Hydroxyphenyl)pyruvate + NADH + H+ (R03337, EC 1.1.1.237). Catalysed by hydroxycarboxylate dehydrogenase B: ybiC.
  (R)-3-(4-Hydroxyphenyl)lactate <=> 3-(4-Hydroxyphenyl)pyruvate. (R)-3-(4-Hydroxyphenyl)lactate + NADP+ <=> 3-(4-Hydroxyphenyl)pyruvate + NADPH + H+ (R03339, EC 1.1.1.237). Catalysed by hydroxycarboxylate dehydrogenase B: ybiC.
  (S,S)-Butane-2,3-diol <=> (S)-Acetoin. (S,S)-Butane-2,3-diol + NAD+ <=> (S)-Acetoin + NADH + H+ (R03707, EC 1.1.1.76). Catalysed by meso-butanediol dehydrogenase / (S,S)-butanediol dehydrogenase / diacetyl reductase: budC, unnamed protein product.
  5-Phosphoribosylamine <=> 5'-Phosphoribosylglycinamide. ATP + 5-Phosphoribosylamine + Glycine <=> ADP + Orthophosphate + 5'-Phosphoribosylglycinamide (R04144, EC 6.3.4.13). Catalysed by phosphoribosylamine---glycine ligase: purD (KPR_0325).
  5'-Phosphoribosylglycinamide <=> 5'-Phosphoribosyl-N-formylglycinamide. 10-Formyltetrahydrofolate + 5'-Phosphoribosylglycinamide <=> Tetrahydrofolate + 5'-Phosphoribosyl-N-formylglycinamide (R04325, EC 2.1.2.2). Catalysed by phosphoribosylglycinamide formyltransferase 1: purN (KPR_1878).
  5'-Phosphoribosyl-N-formylglycinamide <=> 2-(Formamido)-N1-(5'-phosphoribosyl)acetamidine. ATP + 5'-Phosphoribosyl-N-formylglycinamide + L-Glutamine + H2O <=> ADP + Orthophosphate + 2-(Formamido)-N1-(5'-phosphoribosyl)acetamidine + L-Glutamate (R04463, EC 6.3.5.3). Catalysed by phosphoribosylformylglycinamidine synthase: purL (KPR_1391).
  2-(Formamido)-N1-(5'-phosphoribosyl)acetamidine <=> Aminoimidazole ribotide. ATP + 2-(Formamido)-N1-(5'-phosphoribosyl)acetamidine <=> ADP + Orthophosphate + Aminoimidazole ribotide (R04208, EC 6.3.3.1). Catalysed by phosphoribosylformylglycinamidine cyclo-ligase: purM (KPR_1879).
  Aminoimidazole ribotide <=> 5-Carboxyamino-1-(5-phospho-D-ribosyl)imidazole. ATP + Aminoimidazole ribotide + HCO3- <=> ADP + Orthophosphate + 5-Carboxyamino-1-(5-phospho-D-ribosyl)imidazole (R07404, EC 6.3.4.18). Catalysed by 5-(carboxyamino)imidazole ribonucleotide synthase: purK (KPR_4233).
  5-Carboxyamino-1-(5-phospho-D-ribosyl)imidazole <=> 1-(5-Phospho-D-ribosyl)-5-amino-4-imidazolecarboxylate (R07405, EC 5.4.99.18). Catalysed by 5-(carboxyamino)imidazole ribonucleotide mutase: purE (KPR_4234).
  1-(5-Phospho-D-ribosyl)-5-amino-4-imidazolecarboxylate <=> 1-(5'-Phosphoribosyl)-5-amino-4-(N-succinocarboxamide)-imidazole. ATP + 1-(5-Phospho-D-ribosyl)-5-amino-4-imidazolecarboxylate + L-Aspartate <=> ADP + Orthophosphate + 1-(5'-Phosphoribosyl)-5-amino-4-(N-succinocarboxamide)-imidazole (R04591, EC 6.3.2.6). Catalysed by phosphoribosylaminoimidazole-succinocarboxamide synthase: purC (KPR_1894).
  1-(5'-Phosphoribosyl)-5-amino-4-(N-succinocarboxamide)-imidazole <=> 1-(5'-Phosphoribosyl)-5-amino-4-imidazolecarboxamide. 1-(5'-Phosphoribosyl)-5-amino-4-(N-succinocarboxamide)-imidazole <=> Fumarate + 1-(5'-Phosphoribosyl)-5-amino-4-imidazolecarboxamide (R04559, EC 4.3.2.2). Catalysed by adenylosuccinate lyase: purB (KPR_2184).
  1-(5'-Phosphoribosyl)-5-amino-4-imidazolecarboxamide <=> 1-(5'-Phosphoribosyl)-5-formamido-4-imidazolecarboxamide. 10-Formyltetrahydrofolate + 1-(5'-Phosphoribosyl)-5-amino-4-imidazolecarboxamide <=> Tetrahydrofolate + 1-(5'-Phosphoribosyl)-5-formamido-4-imidazolecarboxamide (R04560, EC 2.1.2.3). Catalysed by phosphoribosylaminoimidazolecarboxamide formyltransferase / IMP cyclohydrolase: purH.
  5'-Phosphoribosylglycinamide <=> 5'-Phosphoribosyl-N-formylglycinamide. Formate + ATP + 5'-Phosphoribosylglycinamide <=> ADP + Orthophosphate + 5'-Phosphoribosyl-N-formylglycinamide (R06974, EC 6.3.1.21). Catalysed by phosphoribosylglycinamide formyltransferase 2: unnamed protein product (KPR_3275).
  (2S,3S)-3-Hydroxy-2-methylbutanoyl-CoA <=> 2-Methylacetoacetyl-CoA. (2S,3S)-3-Hydroxy-2-methylbutanoyl-CoA + NAD+ <=> 2-Methylacetoacetyl-CoA + NADH + H+ (R04203, EC 1.1.1.35). Catalysed by 3-hydroxyacyl-CoA dehydrogenase / enoyl-CoA hydratase / 3-hydroxybutyryl-CoA epimerase: fadJ; 3-hydroxyacyl-CoA dehydrogenase / enoyl-CoA hydratase / 3-hydroxybutyryl-CoA epimerase / enoyl-CoA isomerase: fadB.
  (2S,3S)-3-Hydroxy-2-methylbutanoyl-CoA <=> 2-Methylbut-2-enoyl-CoA. (2S,3S)-3-Hydroxy-2-methylbutanoyl-CoA <=> 2-Methylbut-2-enoyl-CoA + H2O (R04204, EC 4.2.1.17). Catalysed by enoyl-CoA hydratase: paaF; 3-hydroxyacyl-CoA dehydrogenase / enoyl-CoA hydratase / 3-hydroxybutyryl-CoA epimerase: fadJ; 3-hydroxyacyl-CoA dehydrogenase / enoyl-CoA hydratase / 3-hydroxybutyryl-CoA epimerase / enoyl-CoA isomerase: fadB.
  2-Octaprenyl-6-methoxy-1,4-benzoquinone <=> 2-Octaprenyl-3-methyl-6-methoxy-1,4-benzoquinone. 2-Octaprenyl-6-methoxy-1,4-benzoquinone + S-Adenosyl-L-methionine <=> 2-Octaprenyl-3-methyl-6-methoxy-1,4-benzoquinone + S-Adenosyl-L-homocysteine (R04990). Catalysed by demethylmenaquinone methyltransferase / 2-methoxy-6-polyprenyl-1,4-benzoquinol methylase: ubiE.
  2-Octaprenyl-3-methyl-5-hydroxy-6-methoxy-1,4-benzoquinone <=> Ubiquinone-8. 2-Octaprenyl-3-methyl-5-hydroxy-6-methoxy-1,4-benzoquinone + S-Adenosyl-L-methionine <=> Ubiquinone-8 + S-Adenosyl-L-homocysteine (R05614, EC 2.1.1.64). Catalysed by 2-polyprenyl-6-hydroxyphenyl methylase / 3-demethylubiquinone-9 3-methyltransferase: ubiG.
  meso-2,3-Butanediol <=> (R)-Acetoin. meso-2,3-Butanediol + NAD+ <=> (R)-Acetoin + NADH + H+ (R10505, EC 1.1.1.-). Catalysed by meso-butanediol dehydrogenase / (S,S)-butanediol dehydrogenase / diacetyl reductase: budC, unnamed protein product.
  Links Sinigrin and Sinigrin-6-phosphate. Sinigrin + Protein N(pi)-phospho-L-histidine <=> Sinigrin-6-phosphate + Protein histidine (R13791, EC 2.7.1.-). Catalysed by beta-glucoside PTS system EIICBA component: unnamed protein product (KPR_1515).
  UDP-glucose <=> D-Glucose 1-phosphate. UTP + D-Glucose 1-phosphate <=> Diphosphate + UDP-glucose (R00289, EC 2.7.7.9). Catalysed by UTP--glucose-1-phosphate uridylyltransferase: galF (KPR_1582), galU (KPR_3121).
  D-Fructose <=> D-Fructose 6-phosphate. ATP + D-Fructose <=> ADP + D-Fructose 6-phosphate (R00760, EC 2.7.1.4). Catalysed by fructokinase: unnamed protein product (KPR_1210), scrK (KPR_4044), yajF (KPR_4387).
  Sucrose <=> D-Fructose. Sucrose + H2O <=> D-Fructose + D-Glucose (R00801, EC 3.2.1.20, 3.2.1.26). Catalysed by alpha-glucosidase: unnamed protein product (KPR_3734), unnamed protein product (KPR_4380); beta-fructofuranosidase: cscA (KPR_1771), scrB (KPR_4047).
  UDP-glucose <=> alpha,alpha'-Trehalose 6-phosphate. UDP-glucose + alpha-D-Glucose 6-phosphate <=> UDP + alpha,alpha'-Trehalose 6-phosphate (R02737, EC 2.4.1.15). Catalysed by trehalose 6-phosphate synthase: otsA (KPR_3305).
  alpha,alpha'-Trehalose 6-phosphate <=> alpha,alpha-Trehalose. alpha,alpha'-Trehalose 6-phosphate + H2O <=> alpha,alpha-Trehalose + Orthophosphate (R02778, EC 3.1.3.12). Catalysed by trehalose 6-phosphate phosphatase: unnamed protein product (KPR_3306).
  Enzyme N6-(dihydrolipoyl)lysine + NAD+ <=> Enzyme N6-(lipoyl)lysine + NADH + H+ (R07618, EC 1.8.1.4). Catalysed by dihydrolipoyl dehydrogenase: lpdA.
  Sinigrin-6-phosphate + H2O <=> Allyl isothiocyanate + Sulfate + D-Glucose 6-phosphate (R13792, EC 3.2.1.86). Catalysed by 6-phospho-beta-glucosidase: unnamed protein product (KPR_1217), ascB (KPR_1235), casB (KPR_1516), unnamed protein product (KPR_1785), unnamed protein product (KPR_1882), unnamed protein product (KPR_3740), bglA (KPR_4597).

[Other genes on the map]
  glpE (KPR_0676): highly similar to thiosulfate sulfurtransferase GlpE from Klebsiella pneumoniae subsp. pneumoniae strain ATCC 700721 - MGH 78578 (sp|A6TF44) [K02439; EC 2.8.1.1]
  yhbT (KPR_4760): highly similar to putative uncharacterized protein YhbT from Escherichia coli strain UTI89 - UPEC (tr|Q1R6I4) [K24843]

[Modules complete in this genome]
  Valine/isoleucine biosynthesis, pyruvate => valine / 2-oxobutanoate => isoleucine (M00019)
  Cysteine biosynthesis, serine => cysteine (M00021)
  Shikimate pathway, phosphoenolpyruvate + erythrose-4P => chorismate (M00022)
  Tryptophan biosynthesis, chorismate => tryptophan (M00023)
  Phenylalanine biosynthesis, chorismate => phenylpyruvate => phenylalanine (M00024)
  Riboflavin biosynthesis, plants and bacteria, GTP => riboflavin/FMN/FAD (M00125)
  C10-C20 isoprenoid biosynthesis, bacteria (M00364)
  Histidine biosynthesis, PRPP => histidine (M00026)
  Glyoxylate cycle (M00012)
  Menaquinone biosynthesis, chorismate (+ polyprenyl-PP) => menaquinol (M00116)
  Ubiquinone biosynthesis, prokaryotes, chorismate (+ polyprenyl-PP) => ubiquinol (M00117)
  Pantothenate biosynthesis, valine/L-aspartate => pantothenate (M00119)
  Threonine biosynthesis, aspartate => homoserine => threonine (M00018)
  Heme biosynthesis, plants and bacteria, glutamate => heme (M00121)
  C5 isoprenoid biosynthesis, non-mevalonate pathway (M00096)
  Leucine biosynthesis, 2-oxoisovalerate => 2-oxoisocaproate (M00432)
  Siroheme biosynthesis, glutamyl-tRNA => siroheme (M00846)
  Aerobactin biosynthesis, lysine => aerobactin (M00918)
  Ubiquinone biosynthesis, O2-independent, prokaryotes, chorismate (+ polyprenyl-PP) => ubiquinol (M00989)

[Related pathways]
  Glycolysis / Gluconeogenesis; Citrate cycle (TCA cycle); Pentose phosphate pathway; Ascorbate and aldarate metabolism; Ubiquinone and other terpenoid-quinone biosynthesis; Arginine biosynthesis; Purine metabolism; Alanine, aspartate and glutamate metabolism; Glycine, serine and threonine metabolism; Monobactam biosynthesis; Cysteine and methionine metabolism; Valine, leucine and isoleucine degradation; Valine, leucine and isoleucine biosynthesis; Lysine biosynthesis; Carbapenem biosynthesis; Histidine metabolism; Tryptophan metabolism; Phenylalanine, tyrosine and tryptophan biosynthesis; Novobiocin biosynthesis; Phosphonate and phosphinate metabolism; Cyanoamino acid metabolism; Starch and sucrose metabolism; Streptomycin biosynthesis; Polyketide sugar unit biosynthesis; Acarbose and validamycin biosynthesis; Glycerophospholipid metabolism; alpha-Linolenic acid metabolism; Glyoxylate and dicarboxylate metabolism; Butanoate metabolism; Riboflavin metabolism; Pantothenate and CoA biosynthesis; Porphyrin metabolism; Terpenoid backbone biosynthesis; Biosynthesis of various other secondary metabolites; Biosynthesis of various plant secondary metabolites
